Cardiolipin Biosynthesis CL(20:3(11Z,14Z,17Z)/22:6(4Z,7Z,10Z,13Z,16Z,19Z)/22:5(4Z,7Z,10Z,13Z,16Z)/20:3(11Z,14Z,17Z)) (SMP0287110)

Organism: Homo sapiens
Category: Metabolite Pathway / Metabolic

Description
Cardiolipin (CL) is an important component of the inner mitochondrial membrane where it constitutes about 20% of the total lipid composition. It is essential for the optimal function of numerous enzymes that are involved in mitochondrial energy metabolism (Wikipedia). Cardiolipin biosynthesis occurs mainly in the mitochondria, but there also exists an alternative synthesis route for CDP-diacylglycerol that takes place in the endoplasmic reticulum. This second route may supplement this pathway. All membrane-localized enzymes are coloured dark green in the image. First, dihydroxyacetone phosphate (or glycerone phosphate) from glycolysis is used by the cytosolic enzyme glycerol-3-phosphate dehydrogenase [NAD(+)] to synthesize sn-glycerol 3-phosphate. Second, the mitochondrial outer membrane enzyme glycerol-3-phosphate acyltransferase esterifies an acyl-group to the sn-1 position of sn-glycerol 3-phosphate to form 1-acyl-sn-glycerol 3-phosphate (lysophosphatidic acid or LPA). Third, the enzyme 1-acyl-sn-glycerol-3-phosphate acyltransferase converts LPA into phosphatidic acid (PA or 1,2-diacyl-sn-glycerol 3-phosphate) by esterifying an acyl-group to the sn-2 position of the glycerol backbone. PA is then transferred to the inner mitochondrial membrane to continue cardiolipin synthesis. Fourth, magnesium-dependent phosphatidate cytidylyltransferase catalyzes the conversion of PA into CDP-diacylglycerol. Fifth, CDP-diacylglycerol--glycerol-3-phosphate 3-phosphatidyltransferase synthesizes phosphatidylglycerophosphate (PGP). Sixth, phosphatidylglycerophosphatase and protein-tyrosine phosphatase dephosphorylates PGP to form phosphatidylglycerol (PG). Last, cardiolipin synthase catalyzes the synthesis of cardiolipin by transferring a phosphatidyl group from a second CDP-diacylglycerol to PG. It requires a divalent metal cation cofactor.

Reactions among these elements
1. Dihydroxyacetone phosphate + NADH => Glycerol 3-phosphate + NAD; enzyme: Glycerol-3-phosphate dehydrogenase [NAD(+)], cytoplasmic (GPD1)

Proteins
Glycerol-3-phosphate dehydrogenase [NAD(+)], cytoplasmic (GPD1, P21695); 1-Acyl-sn-glycerol-3-phosphate acyltransferase epsilon (AGPAT5, Q9NUQ2); Phosphatidate cytidylyltransferase 2 (CDS2, O95674); CDP-diacylglycerol--glycerol-3-phosphate 3-phosphatidyltransferase, mitochondrial (PGS1, Q32NB8); Phosphatidylglycerophosphatase and protein-tyrosine phosphatase 1 (PTPMT1, Q8WUK0); Cardiolipin synthase (CRLS1, Q9UJA2); Glycerol-3-phosphate acyltransferase

Genes in the diagram
GPAM

Metabolites
Coenzyme A; Cytidine monophosphate; Cytidine triphosphate; Dihydroxyacetone phosphate; Docosahexaenoyl-CoA; Eicosatrienoyl-CoA; Glycerol 3-phosphate; Hydrogen Ion; NAD; NADH; PG(16:0/16:0); Phosphate; Pyrophosphate; Water

References
PMID 16678169, PMID 21173190, PMID 22409430, PMID 16460752, PMID 24549054, PMID 7772607, PMID 14702039, PMID 17974005